Cardiolipin Biosynthesis CL(i-12:0/i-15:0/a-17:0/i-20:0)[rac] (SMP0509905, PW536603)

Organism: Mus musculus
Category: Metabolite Pathway / Metabolic
Propagated by homology from PW412602

Summary:
Cardiolipin (CL) is an important component of the inner mitochondrial membrane where it constitutes about 20% of the total lipid composition. It is essential for the optimal function of numerous enzymes that are involved in mitochondrial energy metabolism (Wikipedia). Cardiolipin biosynthesis occurs mainly in the mitochondria, but there also exists an alternative synthesis route for CDP-diacylglycerol that takes place in the endoplasmic reticulum. This second route may supplement this pathway. All membrane-localized enzymes are coloured dark green in the image. First, dihydroxyacetone phosphate (or glycerone phosphate) from glycolysis is used by the cytosolic enzyme glycerol-3-phosphate dehydrogenase [NAD(+)] to synthesize sn-glycerol 3-phosphate. Second, the mitochondrial outer membrane enzyme glycerol-3-phosphate acyltransferase esterifies an acyl-group to the sn-1 position of sn-glycerol 3-phosphate to form 1-acyl-sn-glycerol 3-phosphate (lysophosphatidic acid or LPA). Third, the enzyme 1-acyl-sn-glycerol-3-phosphate acyltransferase converts LPA into phosphatidic acid (PA or 1,2-diacyl-sn-glycerol 3-phosphate) by esterifying an acyl-group to the sn-2 position of the glycerol backbone. PA is then transferred to the inner mitochondrial membrane to continue cardiolipin synthesis. Fourth, magnesium-dependent phosphatidate cytidylyltransferase catalyzes the conversion of PA into CDP-diacylglycerol. Fifth, CDP-diacylglycerol--glycerol-3-phosphate 3-phosphatidyltransferase synthesizes phosphatidylglycerophosphate (PGP). Sixth, phosphatidylglycerophosphatase and protein-tyrosine phosphatase dephosphorylates PGP to form phosphatidylglycerol (PG). Last, cardiolipin synthase catalyzes the synthesis of cardiolipin by transferring a phosphatidyl group from a second CDP-diacylglycerol to PG. It requires a divalent metal cation cofactor.

Reactions among these elements:
1. Dihydroxyacetone phosphate + NADH => Glycerol 3-phosphate + NAD; catalysed by Glycerol-3-phosphate dehydrogenase [NAD(+)], cytoplasmic (Gpd1)
2. Isododecanoyl-CoA + Glycerol 3-phosphate => Coenzyme A + LysoPA(i-12:0/0:0); catalysed by Glycerol-3-phosphate acyltransferase
3. LysoPA(i-12:0/0:0) + Isopentadecanoyl-CoA => PA(i-12:0/i-15:0) + Coenzyme A; catalysed by 1-Acyl-sn-glycerol-3-phosphate acyltransferase epsilon
4. Cytidine triphosphate + PA(i-12:0/i-15:0) => Pyrophosphate + CDP-DG(i-12:0/i-15:0); catalysed by Phosphatidate cytidylyltransferase 2
5. CDP-DG(i-12:0/i-15:0) + Glycerol 3-phosphate => PGP(i-12:0/i-15:0) + Cytidine monophosphate; catalysed by CDP-diacylglycerol--glycerol-3-phosphate 3-phosphatidyltransferase, mitochondrial

Proteins:
Glycerol-3-phosphate dehydrogenase [NAD(+)], cytoplasmic (Gpd1, P13707); Glycerol-3-phosphate dehydrogenase [NAD(+)], cytoplasmic (Gpd1, Q5DTS5); 1-Acyl-sn-glycerol-3-phosphate acyltransferase epsilon (Agpat5, Q9D1E8); 1-acyl-sn-glycerol-3-phosphate acyltransferase epsilon (Agpat5, Q8CGN6); Phosphatidate cytidylyltransferase 2 (Cds2, Q99L43); Phosphatidate cytidylyltransferase 2 (Cds2, Q6NSU1); CDP-diacylglycerol--glycerol-3-phosphate 3-phosphatidyltransferase, mitochondrial (Pgs1, Q8BHF7); CDP-diacylglycerol--glycerol-3-phosphate 3-phosphatidyltransferase, mitochondrial (Pgs1, Q8R4R7); Phosphatidylglycerophosphatase and protein-tyrosine phosphatase 1 (Ptpmt1, Q66GT5); Phosphatidylglycerophosphatase and protein-tyrosine phosphatase 1 (Ptpmt1, Q9D622); Glycerol-3-phosphate acyltransferase; Cardiolipin synthase

Genes in the diagram:
Gpam, Crls1

Metabolites:
CDP-DG(a-17:0/i-20:0); CDP-DG(i-12:0/i-15:0); Coenzyme A; Cytidine monophosphate; Cytidine triphosphate; Dihydroxyacetone phosphate; Glycerol 3-phosphate; Hydrogen Ion; Isododecanoyl-CoA; Isopentadecanoyl-CoA; LysoPA(i-12:0/0:0); NAD; NADH; PA(i-12:0/i-15:0); PG(16:0/16:0); PGP(i-12:0/i-15:0); Phosphate; Pyrophosphate; Water

References:
PMID 3027100, PMID 3755721, PMID 3015943, PMID 1721057, PMID 16682971, PMID 16141072